# Biosynthesis of cofactors - Gordonia insulae (part 1 of 2)
KEGG pathway gom01240
Organism: Gordonia insulae (Prokaryotes > Bacteria > Actinomycetota > Gordonia)
The steps and any description are KEGG's general ones. This genome's genes are matched to them by orthology.
Class: Pathway map

Heme biosynthesis, bacteria, glutamyl-tRNA => coproporphyrin III => heme (module M00926, complete in this genome):
1. L-Glutamyl-tRNA(Glu) => (S)-4-Amino-5-oxopentanoate. L-Glutamyl-tRNA(Glu) + NADPH + H+ <=> (S)-4-Amino-5-oxopentanoate + tRNA(Glu) + NADP+ (R04109, EC 1.2.1.70). Catalysed by glutamyl-tRNA reductase: hemA (D7316_04598).
2. (S)-4-Amino-5-oxopentanoate => 5-Aminolevulinate. 5-Aminolevulinate <=> (S)-4-Amino-5-oxopentanoate (R02272, EC 5.4.3.8). Catalysed by glutamate-1-semialdehyde 2,1-aminomutase: hemL (D7316_04627), kat (D7316_04752).
3. 5-Aminolevulinate => Porphobilinogen. 2 5-Aminolevulinate <=> Porphobilinogen + 2 H2O (R00036, EC 4.2.1.24). Catalysed by porphobilinogen synthase: hemB (D7316_04601).
4. Porphobilinogen => Hydroxymethylbilane. 4 Porphobilinogen + H2O <=> Hydroxymethylbilane + 4 Ammonia (R00084, EC 2.5.1.61). Catalysed by hydroxymethylbilane synthase: hemC (D7316_04599).
5. Hydroxymethylbilane => Uroporphyrinogen III. Hydroxymethylbilane <=> Uroporphyrinogen III + H2O (R03165, EC 4.2.1.75). Catalysed by uroporphyrinogen-III synthase: D7316_05194; uroporphyrinogen III methyltransferase / synthase: cysG_2 (D7316_04600).
6. Uroporphyrinogen III => Coproporphyrinogen III. Uroporphyrinogen III <=> Coproporphyrinogen III + 4 CO2 (R03197, EC 4.1.1.37). Catalysed by uroporphyrinogen decarboxylase: hemE (D7316_00784).
7. Coproporphyrinogen III => Coproporphyrin III. Coproporphyrinogen III + 3 Oxygen <=> Coproporphyrin III + 3 Hydrogen peroxide (R04178, EC 1.3.3.15). Catalysed by protoporphyrinogen/coproporphyrinogen III oxidase: hemY (D7316_00785).
8. Coproporphyrin III => Fe-coproporphyrin III. Fe-coproporphyrin III + 2 H+ <=> Coproporphyrin III + Fe2+ (R11329, EC 4.99.1.9). Catalysed by protoporphyrin/coproporphyrin ferrochelatase: hemH (D7316_00939).
9. Fe-coproporphyrin III => Heme. Fe-coproporphyrin III + 2 Hydrogen peroxide <=> Heme + 2 CO2 + 4 H2O (R11522, EC 1.3.98.5). Catalysed by hydrogen peroxide-dependent heme synthase: D7316_00786.

Siroheme biosynthesis, glutamyl-tRNA => siroheme (module M00846, complete in this genome):
1. L-Glutamyl-tRNA(Glu) => (S)-4-Amino-5-oxopentanoate. Reaction R04109 (hemA), as in step 1 of module M00926.
2. (S)-4-Amino-5-oxopentanoate => 5-Aminolevulinate. Reaction R02272 (hemL, kat), as in step 2 of module M00926.
3. 5-Aminolevulinate => Porphobilinogen. Reaction R00036 (hemB), as in step 3 of module M00926.
4. Porphobilinogen => Hydroxymethylbilane. Reaction R00084 (hemC), as in step 4 of module M00926.
5. Hydroxymethylbilane => Uroporphyrinogen III. Reaction R03165 (D7316_05194, cysG_2), as in step 5 of module M00926.
6. Uroporphyrinogen III => Precorrin 2. 2 S-Adenosyl-L-methionine + Uroporphyrinogen III <=> 2 S-Adenosyl-L-homocysteine + Precorrin 2 (R03194, EC 2.1.1.107). Catalysed by uroporphyrin-III C-methyltransferase / precorrin-2 dehydrogenase / sirohydrochlorin ferrochelatase: cysG_1 (D7316_00661); uroporphyrinogen III methyltransferase / synthase: cysG_2.
7. Precorrin 2 => Sirohydrochlorin. Precorrin 2 + NAD+ <=> Sirohydrochlorin + NADH + H+ (R03947, EC 1.3.1.76). Catalysed by uroporphyrin-III C-methyltransferase / precorrin-2 dehydrogenase / sirohydrochlorin ferrochelatase: cysG_1.
8. Sirohydrochlorin => Siroheme. Siroheme + 2 H+ <=> Fe2+ + Sirohydrochlorin (R02864, EC 4.99.1.4). Catalysed by uroporphyrin-III C-methyltransferase / precorrin-2 dehydrogenase / sirohydrochlorin ferrochelatase: cysG_1.

Tetrahydrofolate biosynthesis, GTP => THF (module M00126, complete in this genome):
1. GTP => Formamidopyrimidine nucleoside triphosphate. GTP + H2O <=> Formamidopyrimidine nucleoside triphosphate (R00428, EC 3.5.4.16). Catalysed by GTP cyclohydrolase IA: folE (D7316_04471).
2. Formamidopyrimidine nucleoside triphosphate => 2,5-Diaminopyrimidine nucleoside triphosphate. Formamidopyrimidine nucleoside triphosphate + H2O <=> 2,5-Diaminopyrimidine nucleoside triphosphate + Formate (R05046, EC 3.5.4.16). Catalysed by GTP cyclohydrolase IA: folE.
3. 2,5-Diaminopyrimidine nucleoside triphosphate <=> 2,5-Diamino-6-(5'-triphosphoryl-3',4'-trihydroxy-2'-oxopentyl)-amino-4-oxopyrimidine (R05048, EC 3.5.4.16). Catalysed by GTP cyclohydrolase IA: folE.
4. 2,5-Diamino-6-(5'-triphosphoryl-3',4'-trihydroxy-2'-oxopentyl)-amino-4-oxopyrimidine => 7,8-Dihydroneopterin 3'-triphosphate. 7,8-Dihydroneopterin 3'-triphosphate + H2O <=> 2,5-Diamino-6-(5'-triphosphoryl-3',4'-trihydroxy-2'-oxopentyl)-amino-4-oxopyrimidine (R04639, EC 3.5.4.16). Catalysed by GTP cyclohydrolase IA: folE.
5. 7,8-Dihydroneopterin 3'-triphosphate => Dihydroneopterin phosphate. Reaction R04638. No gene is listed for this step.
6. Dihydroneopterin phosphate => 7,8-Dihydroneopterin. Reaction R04621. No gene is listed for this step.
* Alternative to steps 5-6: 7,8-Dihydroneopterin 3'-triphosphate => 7,8-Dihydroneopterin. 7,8-Dihydroneopterin 3'-triphosphate + 3 H2O <=> 7,8-Dihydroneopterin + 3 Orthophosphate (R04620, EC 3.1.3.1). Catalysed by alkaline phosphatase D: pld (D7316_00706), phoD (D7316_01583).
7. 7,8-Dihydroneopterin => 6-(Hydroxymethyl)-7,8-dihydropterin. 7,8-Dihydroneopterin <=> Glycolaldehyde + 6-(Hydroxymethyl)-7,8-dihydropterin (R03504, EC 4.1.2.25). Catalysed by 7,8-dihydroneopterin aldolase/epimerase/oxygenase: folB (D7316_04473).
8. 6-(Hydroxymethyl)-7,8-dihydropterin => 6-Hydroxymethyl-7,8-dihydropterin diphosphate. ATP + 6-(Hydroxymethyl)-7,8-dihydropterin <=> AMP + 6-Hydroxymethyl-7,8-dihydropterin diphosphate (R03503, EC 2.7.6.3). Catalysed by 2-amino-4-hydroxy-6-hydroxymethyldihydropteridine diphosphokinase: folK (D7316_04474).
9. From the product of step 7: 6-(Hydroxymethyl)-7,8-dihydropterin => Dihydropteroate. 6-(Hydroxymethyl)-7,8-dihydropterin + 4-Aminobenzoate <=> Dihydropteroate + H2O (R03066, EC 2.5.1.15). Catalysed by dihydropteroate synthase: folP1 (D7316_04472).
10. From the product of step 8: 6-Hydroxymethyl-7,8-dihydropterin diphosphate => Dihydropteroate. 6-Hydroxymethyl-7,8-dihydropterin diphosphate + 4-Aminobenzoate <=> Diphosphate + Dihydropteroate (R03067, EC 2.5.1.15). Catalysed by dihydropteroate synthase: folP1.
11. Dihydropteroate => Dihydrofolate. ATP + Dihydropteroate + L-Glutamate <=> ADP + Orthophosphate + Dihydrofolate (R02237, EC 6.3.2.12, 6.3.2.17). Catalysed by dihydrofolate synthase / folylpolyglutamate synthase: folC (D7316_00567).
12. Dihydrofolate <=> Tetrahydrofolate. Tetrahydrofolate + NAD+ <=> Dihydrofolate + NADH + H+ (R00936, EC 1.5.1.3). Catalysed by dihydrofolate reductase: folA_1 (D7316_00699). Alternatively: Tetrahydrofolate + NADP+ <=> Dihydrofolate + NADPH + H+ (R00939, EC 1.5.1.3). Catalysed by dihydrofolate reductase: folA_1.

Pyrimidine ribonucleotide biosynthesis, UMP => UDP/UTP,CDP/CTP (module M00052, complete in this genome):
1. UMP <=> UDP. ATP + UMP <=> ADP + UDP (R00158, EC 2.7.4.22). Catalysed by uridylate kinase: pyrH (D7316_00628).
2. UDP <=> UTP. ATP + UDP <=> ADP + UTP (R00156, EC 2.7.4.6). Catalysed by nucleoside-diphosphate kinase: ndkA (D7316_00570).
3. UTP => CTP. ATP + UTP + Ammonia <=> ADP + Orthophosphate + CTP (R00571, EC 6.3.4.2). Catalysed by CTP synthase: pyrG (D7316_01309). Alternatively: ATP + UTP + L-Glutamine + H2O <=> ADP + Orthophosphate + CTP + L-Glutamate (R00573, EC 6.3.4.2). Catalysed by CTP synthase: pyrG.
4. CTP <=> CDP. ATP + CDP <=> ADP + CTP (R00570, EC 2.7.4.6). Catalysed by nucleoside-diphosphate kinase: ndkA.

NAD biosynthesis, aspartate => quinolinate => NAD (module M00115, complete in this genome):
1. L-Aspartate => Iminoaspartate. L-Aspartate + Oxygen <=> Iminoaspartate + Hydrogen peroxide (R00481, EC 1.4.3.16). Catalysed by L-aspartate oxidase: nadB (D7316_03039).
2. Iminoaspartate => Quinolinate. Quinolinate + 2 H2O + Orthophosphate <=> Iminoaspartate + Glycerone phosphate (R04292, EC 2.5.1.72). Catalysed by quinolinate synthase: nadA (D7316_00326).
3. Quinolinate => Nicotinate D-ribonucleotide. Nicotinate D-ribonucleotide + Diphosphate + CO2 <=> Quinolinate + 5-Phospho-alpha-D-ribose 1-diphosphate (R03348, EC 2.4.2.19). Catalysed by nicotinate-nucleotide pyrophosphorylase (carboxylating): nadC_1 (D7316_00327).
4. Nicotinate D-ribonucleotide => Deamino-NAD+. ATP + Nicotinate D-ribonucleotide <=> Diphosphate + Deamino-NAD+ (R03005, EC 2.7.7.18). Catalysed by nicotinate-nucleotide adenylyltransferase: nadD (D7316_00078).
5. Deamino-NAD+ => NAD+. ATP + Deamino-NAD+ + L-Glutamine + H2O <=> AMP + Diphosphate + NAD+ + L-Glutamate (R00257, EC 6.3.5.1). Catalysed by NAD+ synthase (glutamine-hydrolysing): nadE (D7316_02292).

Pantothenate biosynthesis, valine/L-aspartate => pantothenate (module M00119, complete in this genome):
1. L-Valine <=> 3-Methyl-2-oxobutanoic acid. L-Valine + 2-Oxoglutarate <=> 3-Methyl-2-oxobutanoic acid + L-Glutamate (R01214, EC 2.6.1.42). Catalysed by branched-chain amino acid aminotransferase: ilvE (D7316_00218).
2. 3-Methyl-2-oxobutanoic acid => 2-Dehydropantoate. 5,10-Methylenetetrahydrofolate + 3-Methyl-2-oxobutanoic acid + H2O <=> Tetrahydrofolate + 2-Dehydropantoate (R01226, EC 2.1.2.11). Catalysed by 3-methyl-2-oxobutanoate hydroxymethyltransferase: panB (D7316_00190).
3. 2-Dehydropantoate => (R)-Pantoate. (R)-Pantoate + NADP+ <=> 2-Dehydropantoate + NADPH + H+ (R02472, EC 1.1.1.169). Catalysed by 2-dehydropantoate 2-reductase: D7316_02237, D7316_03832.
4. New starting compound: L-Aspartate => beta-Alanine. L-Aspartate <=> beta-Alanine + CO2 (R00489, EC 4.1.1.11). Catalysed by aspartate 1-decarboxylase: panD_1 (D7316_01635), panD_2 (D7316_04479).
5. (R)-Pantoate + beta-Alanine => Pantothenate. ATP + (R)-Pantoate + beta-Alanine <=> AMP + Diphosphate + Pantothenate (R02473, EC 6.3.2.1). Catalysed by pantoate--beta-alanine ligase: panC (D7316_04478).

Coenzyme A biosynthesis, pantothenate => CoA (module M00120, complete in this genome):
1. Pantothenate => D-4'-Phosphopantothenate. ATP + Pantothenate <=> ADP + D-4'-Phosphopantothenate (R03018, EC 2.7.1.33). Catalysed by type I pantothenate kinase: coaA_2 (D7316_01577); type III pantothenate kinase: coaX (D7316_04480).
2. D-4'-Phosphopantothenate => (R)-4'-Phosphopantothenoyl-L-cysteine. CTP + D-4'-Phosphopantothenate + L-Cysteine <=> CMP + Diphosphate + (R)-4'-Phosphopantothenoyl-L-cysteine (R04231, EC 6.3.2.5). Catalysed by phosphopantothenoylcysteine decarboxylase / phosphopantothenate---cysteine ligase: coaBC (D7316_00871).
3. (R)-4'-Phosphopantothenoyl-L-cysteine => Pantetheine 4'-phosphate. (R)-4'-Phosphopantothenoyl-L-cysteine <=> Pantetheine 4'-phosphate + CO2 (R03269, EC 4.1.1.36). Catalysed by phosphopantothenoylcysteine decarboxylase / phosphopantothenate---cysteine ligase: coaBC.
4. Pantetheine 4'-phosphate => Dephospho-CoA. ATP + Pantetheine 4'-phosphate <=> Diphosphate + Dephospho-CoA (R03035, EC 2.7.7.3). Catalysed by pantetheine-phosphate adenylyltransferase: coaD (D7316_00582).
5. Dephospho-CoA => CoA. ATP + Dephospho-CoA <=> ADP + CoA (R00130, EC 2.7.1.24). Catalysed by dephospho-CoA kinase: coaE (D7316_00408).

Biotin biosynthesis, pimeloyl-ACP/CoA => biotin (module M00123, complete in this genome):
1. Pimeloyl-[acyl-carrier protein] => 8-Amino-7-oxononanoate. Pimeloyl-[acyl-carrier protein] + L-Alanine <=> 8-Amino-7-oxononanoate + Acyl-carrier protein + CO2 (R10124, EC 2.3.1.47). Catalysed by 8-amino-7-oxononanoate synthase: bioF (D7316_00317).
2. New starting compound: Pimeloyl-CoA => 8-Amino-7-oxononanoate. Pimeloyl-CoA + L-Alanine <=> 8-Amino-7-oxononanoate + CoA + CO2 (R03210, EC 2.3.1.47). Catalysed by 8-amino-7-oxononanoate synthase: bioF.
3. 8-Amino-7-oxononanoate => 7,8-Diaminononanoate. S-Adenosyl-L-methionine + 8-Amino-7-oxononanoate <=> S-Adenosyl-4-methylthio-2-oxobutanoate + 7,8-Diaminononanoate (R03231, EC 2.6.1.62). Catalysed by adenosylmethionine---8-amino-7-oxononanoate aminotransferase: bioA (D7316_00316).
4. 7,8-Diaminononanoate => Dethiobiotin. ATP + 7,8-Diaminononanoate + CO2 <=> ADP + Orthophosphate + Dethiobiotin (R03182, EC 6.3.3.3). Catalysed by dethiobiotin synthetase: bioD (D7316_00318).
5. Dethiobiotin => Biotin. Dethiobiotin + Sulfur donor + 2 S-Adenosyl-L-methionine + 2 e- + 2 H+ <=> Biotin + 2 L-Methionine + 2 5'-Deoxyadenosine (R01078, EC 2.8.1.6). Catalysed by biotin synthase: bioB (D7316_00319).

Adenine ribonucleotide biosynthesis, IMP => ADP,ATP (module M00049, complete in this genome):
1. IMP => N6-(1,2-Dicarboxyethyl)-AMP. GTP + IMP + L-Aspartate <=> GDP + Orthophosphate + N6-(1,2-Dicarboxyethyl)-AMP (R01135, EC 6.3.4.4). Catalysed by adenylosuccinate synthase: purA (D7316_04440).
2. N6-(1,2-Dicarboxyethyl)-AMP => AMP. N6-(1,2-Dicarboxyethyl)-AMP <=> Fumarate + AMP (R01083, EC 4.3.2.2). Catalysed by adenylosuccinate lyase: purB (D7316_02669).
3. AMP => ADP. ATP + AMP <=> 2 ADP (R00127, EC 2.7.4.3). Catalysed by adenylate kinase: adk (D7316_05017).
4. ADP => ATP. ATP + NDP <=> ADP + Nucleoside triphosphate (R00331, EC 2.7.4.6). Catalysed by nucleoside-diphosphate kinase: ndkA.

Lipoic acid biosynthesis, plants and bacteria, octanoyl-ACP => dihydrolipoyl-E2/H (module M00881, complete in this genome):
1. Octanoyl-[acp] => [Lipoyl-carrier protein E2]-N6-octanoyl-L-lysine. Octanoyl-[acp] + Lipoyl-carrier protein E2 <=> [Lipoyl-carrier protein E2]-N6-octanoyl-L-lysine + Acyl-carrier protein (R12427, EC 2.3.1.181). Catalysed by lipoyl(octanoyl) transferase: lipB (D7316_00213).
2. [Lipoyl-carrier protein E2]-N6-octanoyl-L-lysine => Enzyme N6-(dihydrolipoyl)lysine. [Lipoyl-carrier protein E2]-N6-octanoyl-L-lysine + [Fe-S] cluster scaffold protein carrying a [4Fe-4S]2+ cluster + 2 S-Adenosyl-L-methionine + 2 Reduced [2Fe-2S] ferredoxin + 8 H+ <=> Enzyme N6-(dihydrolipoyl)lysine + [Fe-S] cluster scaffold protein + 2 Hydrogen sulfide + 4 Fe2+ + 2 L-Methionine + 2 5'-Deoxyadenosine + 2 Oxidized [2Fe-2S] ferredoxin (R12423, EC 2.8.1.8). Catalysed by lipoyl synthase: lipA_1 (D7316_00212).
3. From the substrate of step 1: Octanoyl-[acp] => [Glycine cleavage system H]-N6-octanoyl-L-lysine. Octanoyl-[acp] + Glycine cleavage system H <=> [Glycine cleavage system H]-N6-octanoyl-L-lysine + Acyl-carrier protein (R12428, EC 2.3.1.181). Catalysed by lipoyl(octanoyl) transferase: lipB.
4. [Glycine cleavage system H]-N6-octanoyl-L-lysine => Dihydrolipoylprotein. [Glycine cleavage system H]-N6-octanoyl-L-lysine + [Fe-S] cluster scaffold protein carrying a [4Fe-4S]2+ cluster + 2 S-Adenosyl-L-methionine + 2 Reduced [2Fe-2S] ferredoxin + 8 H+ <=> Dihydrolipoylprotein + [Fe-S] cluster scaffold protein + 2 Hydrogen sulfide + 4 Fe2+ + 2 L-Methionine + 2 5'-Deoxyadenosine + 2 Oxidized [2Fe-2S] ferredoxin (R12424, EC 2.8.1.8). Catalysed by lipoyl synthase: lipA_1.

Cobalamin biosynthesis, aerobic, uroporphyrinogen III => precorrin 2 => cobyrinate a,c-diamide (module M00925, partly present):
1. Uroporphyrinogen III => Precorrin 2. Reaction R03194 (cysG_1, cysG_2), as in step 6 of module M00846.
2. Precorrin 2 => Precorrin 3A. S-Adenosyl-L-methionine + Precorrin 2 <=> S-Adenosyl-L-homocysteine + Precorrin 3A + H+ (R03948, EC 2.1.1.130). Catalysed by precorrin-2 C20-methyltransferase / precorrin-3B C17-methyltransferase: cobIJ (D7316_01020).
3. Precorrin 3A => Precorrin 3B. Precorrin 3A + Oxygen + NADH + H+ <=> Precorrin 3B + NAD+ + H2O (R05217, EC 1.14.13.83). Catalysed by precorrin-3B synthase: D7316_01022.
4. Precorrin 3B => Precorrin 4. S-Adenosyl-L-methionine + Precorrin 3B <=> S-Adenosyl-L-homocysteine + Precorrin 4 (R05180, EC 2.1.1.131). Catalysed by precorrin-2 C20-methyltransferase / precorrin-3B C17-methyltransferase: cobIJ.
5. Precorrin 4 => Precorrin 5. S-Adenosyl-L-methionine + Precorrin 4 <=> S-Adenosyl-L-homocysteine + Precorrin 5 (R05181, EC 2.1.1.133). Catalysed by precorrin-4/cobalt-precorrin-4 C11-methyltransferase: cobM (D7316_01018).
6. Precorrin 5 => Precorrin 6X. Precorrin 6X + Acetate + S-Adenosyl-L-homocysteine <=> Precorrin 5 + S-Adenosyl-L-methionine + H2O (R05219, EC 2.1.1.152). Catalysed by precorrin-6A synthase: D7316_01892.
7. Precorrin 6X => Precorrin 6Y. Precorrin 6Y + NADP+ <=> Precorrin 6X + NADPH + H+ (R05150, EC 1.3.1.54). Catalysed by precorrin-6A/cobalt-precorrin-6A reductase: cobK (D7316_01019).
8. Precorrin 6Y => Precorrin 8X. 2 S-Adenosyl-L-methionine + Precorrin 6Y <=> 2 S-Adenosyl-L-homocysteine + Precorrin 8X + CO2 (R05149, EC 2.1.1.132). Catalysed by precorrin-6B C5,15-methyltransferase / cobalt-precorrin-6B C5,C15-methyltransferase: cobL (D7316_01017).
9. Precorrin 8X <=> Hydrogenobyrinate (R05177, EC 5.4.99.61). Catalysed by precorrin-8X/cobalt-precorrin-8 methylmutase: cobH (D7316_01021).
10. Hydrogenobyrinate => Hydrogenobyrinate a,c diamide. Hydrogenobyrinate + 2 L-Glutamine + 2 ATP + 2 H2O <=> Hydrogenobyrinate a,c diamide + 2 Orthophosphate + 2 L-Glutamate + 2 ADP (R05224, EC 6.3.5.9). Catalysed by cobyrinic acid a,c-diamide synthase: cobB_3 (D7316_00655).
11. Hydrogenobyrinate a,c diamide => Cob(II)yrinate a,c diamide. Hydrogenobyrinate a,c diamide + Cobalt ion + ATP + H2O <=> Cob(II)yrinate a,c diamide + Orthophosphate + ADP + H+ (R05227, EC 6.6.1.2). Catalysed by cobaltochelatase CobN: cobN (D7316_01023).

Heme biosynthesis, plants and bacteria, glutamate => heme (module M00121, partly present):
1. L-Glutamate => L-Glutamyl-tRNA(Glu). tRNA(Glu) + L-Glutamate + ATP <=> L-Glutamyl-tRNA(Glu) + Diphosphate + AMP (R05578, EC 6.1.1.17). Catalysed by glutamyl-tRNA synthetase: gltX_1 (D7316_03314), gltX_2 (D7316_05469).
2. L-Glutamyl-tRNA(Glu) => (S)-4-Amino-5-oxopentanoate. Reaction R04109 (hemA), as in step 1 of module M00926.
3. (S)-4-Amino-5-oxopentanoate => 5-Aminolevulinate. Reaction R02272 (hemL, kat), as in step 2 of module M00926.
4. 5-Aminolevulinate => Porphobilinogen. Reaction R00036 (hemB), as in step 3 of module M00926.
5. Porphobilinogen => Hydroxymethylbilane. Reaction R00084 (hemC), as in step 4 of module M00926.
6. Hydroxymethylbilane => Uroporphyrinogen III. Reaction R03165 (D7316_05194, cysG_2), as in step 5 of module M00926.
7. Uroporphyrinogen III => Coproporphyrinogen III. Reaction R03197 (hemE), as in step 6 of module M00926.
8. Coproporphyrinogen III => Protoporphyrinogen IX. Reaction R03220 or R06895. No gene is listed for this step.
9. Protoporphyrinogen IX => Protoporphyrin. Protoporphyrinogen IX + 3 Oxygen <=> Protoporphyrin + 3 Hydrogen peroxide (R03222, EC 1.3.3.4). Catalysed by protoporphyrinogen/coproporphyrinogen III oxidase: hemY. Alternatively: Protoporphyrinogen IX + 3 Quinone <=> Protoporphyrin + 3 Hydroquinone (R09489, EC 1.3.5.3). Catalysed by menaquinone-dependent protoporphyrinogen oxidase: D7316_01122.
10. Protoporphyrin => Heme. Protoporphyrin + Fe2+ <=> Heme + 2 H+ (R00310, EC 4.98.1.1). Catalysed by protoporphyrin/coproporphyrin ferrochelatase: hemH.

Riboflavin biosynthesis, plants and bacteria, GTP => riboflavin/FMN/FAD (module M00125, partly present):
1. GTP => 2,5-Diamino-6-(5-phospho-D-ribosylamino)pyrimidin-4(3H)-one. GTP + 4 H2O <=> Formate + 2,5-Diamino-6-(5-phospho-D-ribosylamino)pyrimidin-4(3H)-one + 2 Orthophosphate (R00425, EC 3.5.4.25). Catalysed by 3,4-dihydroxy 2-butanone 4-phosphate synthase / GTP cyclohydrolase II: ribBA (D7316_00879).
2. 2,5-Diamino-6-(5-phospho-D-ribosylamino)pyrimidin-4(3H)-one => 5-Amino-6-(5'-phosphoribosylamino)uracil. 2,5-Diamino-6-(5-phospho-D-ribosylamino)pyrimidin-4(3H)-one + H2O <=> 5-Amino-6-(5'-phosphoribosylamino)uracil + Ammonia (R03459, EC 3.5.4.26). Catalysed by diaminohydroxyphosphoribosylaminopyrimidine deaminase / 5-amino-6-(5-phosphoribosylamino)uracil reductase: ribD (D7316_00877).
3. 5-Amino-6-(5'-phosphoribosylamino)uracil => 5-Amino-6-(5'-phospho-D-ribitylamino)uracil. 5-Amino-6-(5'-phospho-D-ribitylamino)uracil + NADP+ <=> 5-Amino-6-(5'-phosphoribosylamino)uracil + NADPH + H+ (R03458, EC 1.1.1.193). Catalysed by diaminohydroxyphosphoribosylaminopyrimidine deaminase / 5-amino-6-(5-phosphoribosylamino)uracil reductase: ribD.
4. 5-Amino-6-(5'-phospho-D-ribitylamino)uracil => 5-Amino-6-(1-D-ribitylamino)uracil. Reaction R07280. No gene is listed for this step.
5. New starting compound: D-Ribulose 5-phosphate => L-3,4-Dihydroxybutan-2-one 4-phosphate. D-Ribulose 5-phosphate <=> L-3,4-Dihydroxybutan-2-one 4-phosphate + Formate (R07281, EC 4.1.99.12). Catalysed by 3,4-dihydroxy 2-butanone 4-phosphate synthase / GTP cyclohydrolase II: ribBA.
6. 5-Amino-6-(1-D-ribitylamino)uracil + L-3,4-Dihydroxybutan-2-one 4-phosphate => 6,7-Dimethyl-8-(D-ribityl)lumazine. 5-Amino-6-(1-D-ribitylamino)uracil + L-3,4-Dihydroxybutan-2-one 4-phosphate <=> 6,7-Dimethyl-8-(D-ribityl)lumazine + 2 H2O + Orthophosphate (R04457, EC 2.5.1.78). Catalysed by 6,7-dimethyl-8-ribityllumazine synthase: ribH (D7316_00880).
7. 6,7-Dimethyl-8-(D-ribityl)lumazine => Riboflavin. 2 6,7-Dimethyl-8-(D-ribityl)lumazine <=> Riboflavin + 5-Amino-6-(1-D-ribitylamino)uracil (R00066, EC 2.5.1.9). Catalysed by riboflavin synthase: ribE (D7316_00878).
8. Riboflavin => FMN. ATP + Riboflavin <=> ADP + FMN (R00549, EC 2.7.1.26). Catalysed by riboflavin kinase / FMN adenylyltransferase: ribF (D7316_00680).
9. FMN => FAD. ATP + FMN <=> Diphosphate + FAD (R00161, EC 2.7.7.2). Catalysed by riboflavin kinase / FMN adenylyltransferase: ribF.

Menaquinone biosynthesis, chorismate (+ polyprenyl-PP) => menaquinol (module M00116, partly present):
1. Chorismate <=> Isochorismate. Reaction R01717. No gene is listed for this step.
2. Isochorismate => 2-Succinyl-5-enolpyruvyl-6-hydroxy-3-cyclohexene-1-carboxylate. Isochorismate + 2-Oxoglutarate <=> 2-Succinyl-5-enolpyruvyl-6-hydroxy-3-cyclohexene-1-carboxylate + CO2 (R08165, EC 2.2.1.9). Catalysed by 2-succinyl-5-enolpyruvyl-6-hydroxy-3-cyclohexene-1-carboxylate synthase: menD (D7316_04759).
3. 2-Succinyl-5-enolpyruvyl-6-hydroxy-3-cyclohexene-1-carboxylate => (1R,6R)-6-Hydroxy-2-succinylcyclohexa-2,4-diene-1-carboxylate. Reaction R08166. No gene is listed for this step.
4. (1R,6R)-6-Hydroxy-2-succinylcyclohexa-2,4-diene-1-carboxylate => 2-Succinylbenzoate. 2-Succinylbenzoate + H2O <=> (1R,6R)-6-Hydroxy-2-succinylcyclohexa-2,4-diene-1-carboxylate (R04031, EC 4.2.1.113). Catalysed by o-succinylbenzoate synthase: menC_1 (D7316_02269), menC_2 (D7316_04909).
